Terpenoid backbone biosynthesis in Escherichia coli 3003
Subsystem of AGORA2 Escherichia coli 3003, a genome-scale metabolic model of Escherichia coli 3003, version 2.01. It holds 20 reactions and 17 genes.

- Glyceraldehyde 3-phosphate + proton + Pyruvate → Carbon dioxide + 1-deoxy-D-xylulose 5-phosphate in the cytosol. 1-deoxy-D-xylulose 5-phosphate synthase (EC 4.1.3.37), encoded by 869692.4.4339.peg. MetaNetX MNXR55306.
- 1-deoxy-D-xylulose 5-phosphate + proton + Nicotinamide adenine dinucleotide phosphate - reduced ⇌ 2-C-methyl-D-erythritol 4-phosphate + Nicotinamide adenine dinucleotide phosphate in the cytosol. 1-deoxy-D-xylulose reductoisomerase, reversible (EC 1.1.1.267), encoded by EC3003_RS01240 or WP_000811916.1. MetaNetX MNXR1818.
- 2-C-methyl-D-erythritol 4-phosphate + CTP + proton → 4-(cytidine 5-diphospho)-2-C-methyl-D-erythritol + Diphosphate in the cytosol. 2-C-methyl-D-erythritol 4-phosphate cytidylyltransferase (EC 2.7.7.60), encoded by EC3003_RS14235 or WP_000246134.1. MetaNetX MNXR69431.
- 4-(cytidine 5-diphospho)-2-C-methyl-D-erythritol + ATP → 2-phospho-4-(cytidine 5-diphospho)-2-C-methyl-D-erythritol + ADP + proton in the cytosol. 4-(cytidine 5-diphospho)-2-C-methyl-D-erythritol kinase (EC 2.7.1.148), encoded by EC3003_RS05140. MetaNetX MNXR1102.
- 2-phospho-4-(cytidine 5-diphospho)-2-C-methyl-D-erythritol → 2-C-methyl-D-erythritol 2,4-cyclodiphosphate + CMP in the cytosol. 2-C-methyl-D-erythritol 2,4-cyclodiphosphate synthase (EC 4.6.1.12), encoded by WP_001219242.1 or EC3003_RS14230. MetaNetX MNXR3474.
- 2-C-methyl-D-erythritol 2,4-cyclodiphosphate + Nicotinamide adenine dinucleotide - reduced → 1-hydroxy-2-methyl-2-(E)-butenyl 4-diphosphate + Water + Nicotinamide adenine dinucleotide in the cytosol. 2C-methyl-D-erythritol 2,4 cyclodiphosphate dehydratase (EC 1.17.7.1), encoded by EC3003_RS0223690. MetaNetX MNXR55700.
- 1-hydroxy-2-methyl-2-(E)-butenyl 4-diphosphate + proton + Nicotinamide adenine dinucleotide - reduced → Dimethylallyl diphosphate + Water + Nicotinamide adenine dinucleotide in the cytosol. 1-hydroxy-2-methyl-2-(E)-butenyl 4-diphosphate reductase (dmpp) (EC 1.17.1.2), encoded by EC3003_RS00530 or WP_001166386.1. MetaNetX MNXR68731.
- Aspulvinone E + 2 Dimethylallyl diphosphate ⇌ Aspulvinone H + 2 Diphosphate in the cytosol. Dimethylallyl-diphosphate:aspulvinone-E dimethylallyltransferase, encoded by EC3003_RS20925.
- 1-hydroxy-2-methyl-2-(E)-butenyl 4-diphosphate + proton + Nicotinamide adenine dinucleotide phosphate - reduced ⇌ Dimethylallyl diphosphate + Water + Nicotinamide adenine dinucleotide phosphate in the cytosol. 4-hydroxy-3-methylbut-2-enyl diphosphate reductase (NADP), reversible (EC 1.17.1.2), encoded by WP_001166386.1 or EC3003_RS00530. MetaNetX MNXR71767.
- Dimethylallyl diphosphate + Leachianone G ⇌ Diphosphate + Sophoraflavanone G in the cytosol. dimethylallyl-diphosphate:leachianone-G 2-dimethylallyltransferase, encoded by EC3003_RS21920.
- Dimethylallyl diphosphate + Naringenin ⇌ Flavaprenin + Diphosphate in the cytosol. dimethylallyl-diphosphate:naringenin 8-dimethylallyltransferase, encoded by EC3003_RS20315 or WP_001305044.1.
- 1-hydroxy-2-methyl-2-(E)-butenyl 4-diphosphate + proton + Nicotinamide adenine dinucleotide - reduced → Water + Isopentenyl diphosphate + Nicotinamide adenine dinucleotide in the cytosol. 1-hydroxy-2-methyl-2-(E)-butenyl 4-diphosphate reductase (ipdp) (EC 1.17.1.2), encoded by WP_001166386.1 or EC3003_RS00530. MetaNetX MNXR55660.
- 2-trans,6-trans,10-trans-geranylgeranyl diphosphate(3-) + Isopentenyl diphosphate → all-trans-Pentaprenyl diphosphate + Diphosphate in the cytosol. geranylgeranyltranstransferase (EC 2.5.1.81), encoded by EC3003_RS16450. MetaNetX MNXR71442.
- Isopentenyl diphosphate + all-trans-Pentaprenyl diphosphate → all-trans-Hexaprenyl diphosphate + Diphosphate in the cytosol. trans-pentaprenyltranstransferase (EC 2.5.1.90), encoded by EC3003_RS16450. MetaNetX MNXR74519.
- all-trans-Hexaprenyl diphosphate + Isopentenyl diphosphate → all-trans-Heptaprenyl diphosphate + Diphosphate in the cytosol. trans-hexaprenyltranstransferase (EC 2.5.1.30), encoded by EC3003_RS16450. MetaNetX MNXR69238.
- all-trans-Heptaprenyl diphosphate + Isopentenyl diphosphate → all-trans-Octaprenyl diphosphate + Diphosphate in the cytosol. all-trans-Heptaprenyltransferase (EC 2.5.1.90), encoded by EC3003_RS16450. MetaNetX MNXR74518.
- Farnesyl diphosphate + 4 Isopentenyl diphosphate → all-trans-Heptaprenyl diphosphate + 4 Diphosphate in the cytosol. prenyl transferase (EC 2.5.1.30), no gene assigned.
- 1-hydroxy-2-methyl-2-(E)-butenyl 4-diphosphate + proton + Nicotinamide adenine dinucleotide phosphate - reduced → Water + Isopentenyl diphosphate + Nicotinamide adenine dinucleotide phosphate in the cytosol. isopentenyl-diphosphateNAD(P)+ oxidoreductase (EC 1.17.1.2), encoded by WP_001166386.1 or EC3003_RS00530. MetaNetX MNXR57060.
- Water + O2 + Prenyl-L-cysteine → L-cysteine + Hydrogen peroxide + Prenal in the cytosol. S-prenyl-L-cysteine:oxygen oxidoreductase, encoded by WP_001305659.1.
- 4-hydroxybenzoate + all-trans-Nonaprenyl diphosphate; solanesyl diphosphate ⇌ Nonaprenyl-4-hydroxybenzoate + Diphosphate in the cytosol. solanesyl-diphosphate:4-hydroxybenzoate nonaprenyltransferase, encoded by EC3003_RS20925.

Genes: EC3003_RS05140, EC3003_RS20925, EC3003_RS00530, WP_001166386.1, EC3003_RS01240, WP_000811916.1, 869692.4.4339.peg, EC3003_RS16450, EC3003_RS21920, EC3003_RS0223690, WP_001219242.1, EC3003_RS14230, EC3003_RS14235, WP_000246134.1, EC3003_RS20315, WP_001305044.1, WP_001305659.1